A KEGG organism pathway
Organism: Methanosphaera sp. ISO3-F5 (Prokaryotes > Archaea > Methanobacteriota > Methanosphaera) (part 1 of 4)
Projected from a reference pathway through KEGG orthologs, so not all of it need apply to this organism.

Reaction sequence 1:
1) 2-Oxoglutarate + Acetyl-CoA <=> (R)-2-Hydroxybutane-1,2,4-tricarboxylate. Acetyl-CoA + H2O + 2-Oxoglutarate <=> (R)-2-Hydroxybutane-1,2,4-tricarboxylate + CoA (R00271, EC 2.3.3.14). Catalysed by methanogen homocitrate synthase: PXD04_02110.
2) (R)-2-Hydroxybutane-1,2,4-tricarboxylate <=> (Z)-But-1-ene-1,2,4-tricarboxylate. (R)-2-Hydroxybutane-1,2,4-tricarboxylate <=> (Z)-But-1-ene-1,2,4-tricarboxylate + H2O (R03444, EC 4.2.1.114). Catalysed by methanogen homoaconitase large subunit: hacA (PXD04_02105); methanogen homoaconitase small subunit: hacB (PXD04_05680).
3) (Z)-But-1-ene-1,2,4-tricarboxylate <=> Homoisocitrate. Homoisocitrate <=> (Z)-But-1-ene-1,2,4-tricarboxylate + H2O (R04371, EC 4.2.1.114). Catalysed by methanogen homoaconitase large subunit: hacA; methanogen homoaconitase small subunit: hacB.
- Alternative to steps 2-3: (R)-2-Hydroxybutane-1,2,4-tricarboxylate <=> Homoisocitrate (R09720, EC 4.2.1.114). Catalysed by methanogen homoaconitase large subunit: hacA; methanogen homoaconitase small subunit: hacB.
4) Homoisocitrate <=> 2-Oxoadipate. Homoisocitrate + NAD+ <=> 2-Oxoadipate + CO2 + NADH + H+ (R01934, EC 1.1.1.87). Catalysed by methanogen homoisocitrate dehydrogenase: PXD04_06080.
5) 2-Oxoadipate + Acetyl-CoA <=> (R)-(Homo)2-citrate. 2-Oxoadipate + Acetyl-CoA + H2O <=> (R)-(Homo)2-citrate + CoA (R08331, EC 2.3.3.-). Catalysed by methanogen homocitrate synthase: PXD04_02110.
6) (R)-(Homo)2-citrate <=> cis-(Homo)2-aconitate. (R)-(Homo)2-citrate <=> cis-(Homo)2-aconitate + H2O (R10392, EC 4.2.1.114). Catalysed by methanogen homoaconitase large subunit: hacA; methanogen homoaconitase small subunit: hacB.
7) cis-(Homo)2-aconitate <=> (-)-threo-Iso(homo)2-citrate. cis-(Homo)2-aconitate + H2O <=> (-)-threo-Iso(homo)2-citrate (R10393, EC 4.2.1.114). Catalysed by methanogen homoaconitase large subunit: hacA; methanogen homoaconitase small subunit: hacB.
- Alternative to steps 6-7: (R)-(Homo)2-citrate <=> (-)-threo-Iso(homo)2-citrate (R10391, EC 4.2.1.114). Catalysed by methanogen homoaconitase large subunit: hacA; methanogen homoaconitase small subunit: hacB.
8) (-)-threo-Iso(homo)2-citrate <=> 2-Oxopimelate. (-)-threo-Iso(homo)2-citrate + NAD+ <=> 2-Oxopimelate + CO2 + NADH + H+ (R08214, EC 1.1.1.-). Catalysed by methanogen homoisocitrate dehydrogenase: PXD04_06080.
9) 2-Oxopimelate + Acetyl-CoA <=> (R)-(Homo)3-citrate. 2-Oxopimelate + Acetyl-CoA + H2O <=> (R)-(Homo)3-citrate + CoA (R08332, EC 2.3.3.-). Catalysed by methanogen homocitrate synthase: PXD04_02110.
10) (R)-(Homo)3-citrate <=> cis-(Homo)3-aconitate. (R)-(Homo)3-citrate <=> cis-(Homo)3-aconitate + H2O (R10395, EC 4.2.1.114). Catalysed by methanogen homoaconitase large subunit: hacA; methanogen homoaconitase small subunit: hacB.
11) cis-(Homo)3-aconitate <=> (-)-threo-Iso(homo)3-citrate. cis-(Homo)3-aconitate + H2O <=> (-)-threo-Iso(homo)3-citrate (R10396, EC 4.2.1.114). Catalysed by methanogen homoaconitase large subunit: hacA; methanogen homoaconitase small subunit: hacB.
- Alternative to steps 10-11: (R)-(Homo)3-citrate <=> (-)-threo-Iso(homo)3-citrate (R10394, EC 4.2.1.114). Catalysed by methanogen homoaconitase large subunit: hacA; methanogen homoaconitase small subunit: hacB.
12) (-)-threo-Iso(homo)3-citrate <=> 2-Oxosuberate. (-)-threo-Iso(homo)3-citrate + NAD+ <=> 2-Oxosuberate + CO2 + NADH + H+ (R08215, EC 1.1.1.-). Catalysed by methanogen homoisocitrate dehydrogenase: PXD04_06080.

Reaction sequence 2:
1) Uroporphyrinogen III <=> Precorrin 2. 2 S-Adenosyl-L-methionine + Uroporphyrinogen III <=> 2 S-Adenosyl-L-homocysteine + Precorrin 2 (R03194, EC 2.1.1.107). Catalysed by uroporphyrin-III C-methyltransferase: cobA (PXD04_01660).
2) Precorrin 2 <=> Sirohydrochlorin. Precorrin 2 + NAD+ <=> Sirohydrochlorin + NADH + H+ (R03947, EC 1.3.1.76). Catalysed by precorrin-2 dehydrogenase: PXD04_02730.
3) Sirohydrochlorin <=> Cobalt-sirohydrochlorin. Sirohydrochlorin + Cobalt ion <=> Cobalt-sirohydrochlorin + 2 H+ (R05807, EC 4.99.1.3). Catalysed by sirohydrochlorin cobaltochelatase: PXD04_11515; sirohydrochlorin cobalto/nickelchelatase: cfbA (PXD04_03550).
4) Cobalt-sirohydrochlorin <=> Cobalt-factor III. Cobalt-sirohydrochlorin + S-Adenosyl-L-methionine <=> Cobalt-factor III + S-Adenosyl-L-homocysteine (R05808, EC 2.1.1.151). Catalysed by precorrin-2/cobalt-factor-2 C20-methyltransferase: cobI (PXD04_04015).
5) Cobalt-factor III <=> Cobalt-precorrin 4. S-Adenosyl-L-methionine + Cobalt-factor III + Reduced acceptor <=> S-Adenosyl-L-homocysteine + Cobalt-precorrin 4 + Acceptor (R11580, EC 2.1.1.272). Catalysed by precorrin-3B C17-methyltransferase / cobalt-factor III methyltransferase: cobJ (PXD04_03645).
6) Cobalt-precorrin 4 <=> Cobalt-precorrin 5A. Cobalt-precorrin 4 + S-Adenosyl-L-methionine <=> Cobalt-precorrin 5A + S-Adenosyl-L-homocysteine (R05810, EC 2.1.1.271). Catalysed by precorrin-4/cobalt-precorrin-4 C11-methyltransferase: cobM (PXD04_10950).
7) Cobalt-precorrin 5A <=> Cobalt-precorrin 5B. Cobalt-precorrin 5A + H2O <=> Cobalt-precorrin 5B + Acetaldehyde (R07772, EC 3.7.1.12). Catalysed by cobalt-precorrin 5A hydrolase: PXD04_03670.
8) Cobalt-precorrin 5B <=> Cobalt-precorrin 6. Cobalt-precorrin 5B + S-Adenosyl-L-methionine <=> Cobalt-precorrin 6 + S-Adenosyl-L-homocysteine (R07773, EC 2.1.1.195). Catalysed by cobalt-precorrin-5B (C1)-methyltransferase: cbiD (PXD04_04310).
9) Cobalt-precorrin 6 <=> Cobalt-dihydro-precorrin 6. Cobalt-precorrin 6 + NADH + H+ <=> Cobalt-dihydro-precorrin 6 + NAD+ (R05812, EC 1.3.1.106). Catalysed by precorrin-6A/cobalt-precorrin-6A reductase: cobK (PXD04_01555).
10) Cobalt-dihydro-precorrin 6 <=> Cobalt-precorrin 7. Cobalt-dihydro-precorrin 6 + S-Adenosyl-L-methionine <=> Cobalt-precorrin 7 + S-Adenosyl-L-homocysteine + CO2 (R07774, EC 2.1.1.196). Catalysed by cobalt-precorrin-6B (C15)-methyltransferase: cbiT (PXD04_04240).
11) Cobalt-precorrin 7 <=> Cobalt-precorrin 8. Cobalt-precorrin 7 + S-Adenosyl-L-methionine <=> Cobalt-precorrin 8 + S-Adenosyl-L-homocysteine (R07775, EC 2.1.1.289). Catalysed by cobalt-precorrin-7 (C5)-methyltransferase: PXD04_03070.
12) Cobalt-precorrin 8 <=> Cobyrinate (R05814, EC 5.4.99.60). Catalysed by precorrin-8X/cobalt-precorrin-8 methylmutase: PXD04_01725.
13) Cobyrinate <=> Cob(II)yrinate a,c diamide. Cobyrinate + 2 L-Glutamine + 2 ATP + 2 H2O <=> Cob(II)yrinate a,c diamide + 2 L-Glutamate + 2 ADP + 2 Orthophosphate (R05815, EC 6.3.5.11). Catalysed by cobyrinic acid a,c-diamide synthase: cfbB (PXD04_04695).

Reaction sequence 3:
1) CO2 <=> Formylmethanofuran. Formylmethanofuran + 2 Oxidized ferredoxin + H2O <=> Methanofuran + 2 Reduced ferredoxin + CO2 + 2 H+ (R03015, EC 1.2.7.12). Catalysed by formylmethanofuran dehydrogenase subunit A: PXD04_05000; formylmethanofuran dehydrogenase subunit B: PXD04_04995; formylmethanofuran dehydrogenase subunit C: PXD04_05005; formylmethanofuran dehydrogenase subunit D: PXD04_04990; 4Fe-4S ferredoxin: PXD04_04985.
2) Formylmethanofuran <=> 5-Formyl-5,6,7,8-tetrahydromethanopterin. Formylmethanofuran + 5,6,7,8-Tetrahydromethanopterin <=> Methanofuran + 5-Formyl-5,6,7,8-tetrahydromethanopterin (R03390, EC 2.3.1.101). Catalysed by formylmethanofuran--tetrahydromethanopterin N-formyltransferase: fhcD (PXD04_03210), PXD04_04160.
3) 5-Formyl-5,6,7,8-tetrahydromethanopterin <=> 5,10-Methenyltetrahydromethanopterin. 5,10-Methenyltetrahydromethanopterin + H2O <=> 5-Formyl-5,6,7,8-tetrahydromethanopterin + H+ (R03464, EC 3.5.4.27). Catalysed by methenyltetrahydromethanopterin cyclohydrolase: mch (PXD04_01400).
4) 5,10-Methenyltetrahydromethanopterin <=> 5,10-Methylenetetrahydromethanopterin. 5,10-Methylenetetrahydromethanopterin + Coenzyme F420 + H+ <=> 5,10-Methenyltetrahydromethanopterin + Reduced coenzyme F420 (R04456, EC 1.5.98.1). Catalysed by methylenetetrahydromethanopterin dehydrogenase: PXD04_04700.
5) 5,10-Methylenetetrahydromethanopterin <=> 5-Methyl-5,6,7,8-tetrahydromethanopterin. 5,10-Methylenetetrahydromethanopterin + Reduced coenzyme F420 <=> 5-Methyl-5,6,7,8-tetrahydromethanopterin + Coenzyme F420 (R04464, EC 1.5.98.2). Catalysed by 5,10-methylenetetrahydromethanopterin reductase: PXD04_02020.
6) 5-Methyl-5,6,7,8-tetrahydromethanopterin + Coenzyme M => 2-(Methylthio)ethanesulfonate. 5-Methyl-5,6,7,8-tetrahydromethanopterin + Coenzyme M + 2 Sodium cation(side 1) <=> 5,6,7,8-Tetrahydromethanopterin + 2-(Methylthio)ethanesulfonate + 2 Sodium cation(side 2) (R04347, EC 7.2.1.4). Catalysed by tetrahydromethanopterin S-methyltransferase subunit A: mtrA (PXD04_05320); tetrahydromethanopterin S-methyltransferase subunit B: mtrB (PXD04_05315); tetrahydromethanopterin S-methyltransferase subunit C: mtrC (PXD04_05310); tetrahydromethanopterin S-methyltransferase subunit D: mtrD (PXD04_05305); tetrahydromethanopterin S-methyltransferase subunit E: mtrE (PXD04_05300); tetrahydromethanopterin S-methyltransferase subunit F: PXD04_05325; tetrahydromethanopterin S-methyltransferase subunit G: mtrG (PXD04_05330); tetrahydromethanopterin S-methyltransferase subunit H: mtrH (PXD04_05335).
7) 2-(Methylthio)ethanesulfonate + Coenzyme B <=> Methane + Coenzyme M 7-mercaptoheptanoylthreonine-phosphate heterodisulfide. Coenzyme B + 2-(Methylthio)ethanesulfonate <=> Coenzyme M 7-mercaptoheptanoylthreonine-phosphate heterodisulfide + Methane (R04541, EC 2.8.4.1). Catalysed by methyl-coenzyme M reductase alpha subunit: mcrA (PXD04_05405); methyl-coenzyme M reductase beta subunit: mcrB (PXD04_05390); methyl-coenzyme M reductase gamma subunit: mcrG (PXD04_05400).
8) Coenzyme M 7-mercaptoheptanoylthreonine-phosphate heterodisulfide <=> Coenzyme B + Coenzyme M. Coenzyme B + Coenzyme M + 2 Oxidized ferredoxin <=> Coenzyme M 7-mercaptoheptanoylthreonine-phosphate heterodisulfide + 2 Reduced ferredoxin + 2 H+ (R11931, EC 1.8.7.3). Catalysed by heterodisulfide reductase subunit A2: PXD04_03135; heterodisulfide reductase subunit B2: hdrB (PXD04_02625); heterodisulfide reductase subunit A1: PXD04_04445; heterodisulfide reductase subunit B1: hdrB (PXD04_04440); heterodisulfide reductase subunit C1: PXD04_04435. Alternatively: Coenzyme M 7-mercaptoheptanoylthreonine-phosphate heterodisulfide + Dihydromethanophenazine <=> Coenzyme B + Coenzyme M + Methanophenazine (R04540, EC 1.8.98.1). Catalysed by heterodisulfide reductase subunit D: PXD04_10700. Alternatively: Coenzyme B + Coenzyme M + 2 Coenzyme F420 + 2 Reduced ferredoxin + 2 H+ <=> Coenzyme M 7-mercaptoheptanoylthreonine-phosphate heterodisulfide + 2 Reduced coenzyme F420 + 2 Oxidized ferredoxin (R11928, EC 1.8.98.4). Catalysed by heterodisulfide reductase subunit A2: PXD04_03135; heterodisulfide reductase subunit B2: hdrB. Alternatively: Coenzyme B + Coenzyme M + 2 Reduced ferredoxin + 2 H+ <=> Coenzyme M 7-mercaptoheptanoylthreonine-phosphate heterodisulfide + 2 Oxidized ferredoxin + 2 Hydrogen (R11943, EC 1.8.98.5). Catalysed by heterodisulfide reductase subunit A2: PXD04_03135; heterodisulfide reductase subunit B2: hdrB; F420-non-reducing hydrogenase large subunit: PXD04_05380; F420-non-reducing hydrogenase iron-sulfur subunit: PXD04_05370, PXD04_07915; F420-non-reducing hydrogenase small subunit: PXD04_05375. Alternatively: Coenzyme B + Coenzyme M + 2 Reduced ferredoxin + 2 CO2 + 2 H+ <=> Coenzyme M 7-mercaptoheptanoylthreonine-phosphate heterodisulfide + 2 Oxidized ferredoxin + 2 Formate (R11944, EC 1.8.98.6). Catalysed by formate dehydrogenase (coenzyme F420) beta subunit: PXD04_07910; heterodisulfide reductase subunit A2: PXD04_03135; heterodisulfide reductase subunit B2: hdrB; F420-non-reducing hydrogenase iron-sulfur subunit: PXD04_05370, PXD04_07915; formate dehydrogenase (coenzyme F420) alpha subunit: PXD04_07905.

Reaction sequence 4:
1) Pyruvate <=> (S)-2-Acetolactate. (S)-2-Acetolactate + CO2 <=> 2 Pyruvate (R00226, EC 2.2.1.6). Catalysed by acetolactate synthase I/II/III large subunit: PXD04_03840, ilvB (PXD04_03860), PXD04_06380, PXD04_06750; acetolactate synthase I/III small subunit: ilvN (PXD04_03835), ilvN (PXD04_03855).
2) (S)-2-Acetolactate <=> 3-Hydroxy-3-methyl-2-oxobutanoic acid (R05071, EC 1.1.1.86). Catalysed by ketol-acid reductoisomerase: ilvC (PXD04_03775).
3) 3-Hydroxy-3-methyl-2-oxobutanoic acid => (R)-2,3-Dihydroxy-3-methylbutanoate. (R)-2,3-Dihydroxy-3-methylbutanoate + NADP+ <=> 3-Hydroxy-3-methyl-2-oxobutanoic acid + NADPH + H+ (R04440, EC 1.1.1.86). Catalysed by ketol-acid reductoisomerase: ilvC.
- Alternative to steps 2-3: (S)-2-Acetolactate => (R)-2,3-Dihydroxy-3-methylbutanoate. (R)-2,3-Dihydroxy-3-methylbutanoate + NADP+ <=> (S)-2-Acetolactate + NADPH + H+ (R04439, EC 1.1.1.86). Catalysed by ketol-acid reductoisomerase: ilvC.
4) (R)-2,3-Dihydroxy-3-methylbutanoate <=> 3-Methyl-2-oxobutanoic acid. (R)-2,3-Dihydroxy-3-methylbutanoate <=> 3-Methyl-2-oxobutanoic acid + H2O (R04441, EC 4.2.1.9). Catalysed by dihydroxy-acid dehydratase: ilvD (PXD04_03615).
5) 3-Methyl-2-oxobutanoic acid <=> L-Valine. L-Valine + 2-Oxoglutarate <=> 3-Methyl-2-oxobutanoic acid + L-Glutamate (R01214, EC 2.6.1.42). Catalysed by branched-chain amino acid aminotransferase: PXD04_03750.
6) New starting compound: 2-Oxobutanoate <=> (S)-2-Aceto-2-hydroxybutanoate. Pyruvate + 2-Oxobutanoate <=> (S)-2-Aceto-2-hydroxybutanoate + CO2 (R08648, EC 2.2.1.6). Catalysed by acetolactate synthase I/II/III large subunit: PXD04_03840, ilvB, PXD04_06380, PXD04_06750; acetolactate synthase I/III small subunit: ilvN.
7) (S)-2-Aceto-2-hydroxybutanoate <=> (R)-3-Hydroxy-3-methyl-2-oxopentanoate (R05069, EC 1.1.1.86). Catalysed by ketol-acid reductoisomerase: ilvC.
8) (R)-3-Hydroxy-3-methyl-2-oxopentanoate => (R)-2,3-Dihydroxy-3-methylpentanoate. (R)-2,3-Dihydroxy-3-methylpentanoate + NADP+ <=> (R)-3-Hydroxy-3-methyl-2-oxopentanoate + NADPH + H+ (R05068, EC 1.1.1.86). Catalysed by ketol-acid reductoisomerase: ilvC.
9) (R)-2,3-Dihydroxy-3-methylpentanoate <=> (S)-3-Methyl-2-oxopentanoic acid. (R)-2,3-Dihydroxy-3-methylpentanoate <=> (S)-3-Methyl-2-oxopentanoic acid + H2O (R05070, EC 4.2.1.9). Catalysed by dihydroxy-acid dehydratase: ilvD.
10) (S)-3-Methyl-2-oxopentanoic acid <=> L-Isoleucine. L-Isoleucine + 2-Oxoglutarate <=> (S)-3-Methyl-2-oxopentanoic acid + L-Glutamate (R02199, EC 2.6.1.42). Catalysed by branched-chain amino acid aminotransferase: PXD04_03750.

Reaction sequence 5:
1) L-Aspartate <=> 4-Phospho-L-aspartate. ATP + L-Aspartate <=> ADP + 4-Phospho-L-aspartate (R00480, EC 2.7.2.4). Catalysed by aspartate kinase: PXD04_04355.
2) 4-Phospho-L-aspartate <=> L-Aspartate 4-semialdehyde. L-Aspartate 4-semialdehyde + Orthophosphate + NADP+ <=> 4-Phospho-L-aspartate + NADPH + H+ (R02291, EC 1.2.1.11). Catalysed by aspartate-semialdehyde dehydrogenase: asd (PXD04_04370).
3) L-Aspartate 4-semialdehyde <=> (2S,4S)-4-Hydroxy-2,3,4,5-tetrahydrodipicolinate. L-Aspartate 4-semialdehyde + Pyruvate <=> (2S,4S)-4-Hydroxy-2,3,4,5-tetrahydrodipicolinate + H2O (R10147, EC 4.3.3.7). Catalysed by 4-hydroxy-tetrahydrodipicolinate synthase: dapA (PXD04_04360).
4) (2S,4S)-4-Hydroxy-2,3,4,5-tetrahydrodipicolinate <=> 2,3,4,5-Tetrahydrodipicolinate. 2,3,4,5-Tetrahydrodipicolinate + NAD+ + H2O <=> (2S,4S)-4-Hydroxy-2,3,4,5-tetrahydrodipicolinate + NADH + H+ (R04198, EC 1.17.1.8). Catalysed by 4-hydroxy-tetrahydrodipicolinate reductase: dapB (PXD04_04365). Alternatively: 2,3,4,5-Tetrahydrodipicolinate + NADP+ + H2O <=> (2S,4S)-4-Hydroxy-2,3,4,5-tetrahydrodipicolinate + NADPH + H+ (R04199, EC 1.17.1.8). Catalysed by 4-hydroxy-tetrahydrodipicolinate reductase: dapB.
5) 2,3,4,5-Tetrahydrodipicolinate <=> LL-2,6-Diaminoheptanedioate. LL-2,6-Diaminoheptanedioate + 2-Oxoglutarate <=> 2,3,4,5-Tetrahydrodipicolinate + L-Glutamate + H2O (R07613, EC 2.6.1.83). Catalysed by LL-diaminopimelate aminotransferase: PXD04_10530.
6) LL-2,6-Diaminoheptanedioate <=> meso-2,6-Diaminoheptanedioate (R02735, EC 5.1.1.7). Catalysed by diaminopimelate epimerase: dapF (PXD04_03635).
7) meso-2,6-Diaminoheptanedioate <=> L-Lysine. meso-2,6-Diaminoheptanedioate <=> L-Lysine + CO2 (R00451, EC 4.1.1.20). Catalysed by diaminopimelate decarboxylase: lysA (PXD04_03630).

Reaction sequence 6 (genes listed for only part of it):
1) Acetyl-CoA <=> Acetoacetyl-CoA. 2 Acetyl-CoA <=> CoA + Acetoacetyl-CoA (R00238, EC 2.3.1.9). Catalysed by acetyl-CoA C-acetyltransferase: PXD04_04400.
2) Acetoacetyl-CoA + Acetyl-CoA <=> (S)-3-Hydroxy-3-methylglutaryl-CoA. (S)-3-Hydroxy-3-methylglutaryl-CoA + CoA <=> Acetyl-CoA + H2O + Acetoacetyl-CoA (R01978, EC 2.3.3.10). Catalysed by hydroxymethylglutaryl-CoA synthase: PXD04_04405.
3) (S)-3-Hydroxy-3-methylglutaryl-CoA <=> (R)-Mevalonate. (R)-Mevalonate + CoA + 2 NADP+ <=> (S)-3-Hydroxy-3-methylglutaryl-CoA + 2 NADPH + 2 H+ (R02082, EC 1.1.1.34). Catalysed by hydroxymethylglutaryl-CoA reductase (NADPH): hmgA (PXD04_06485).
4) (R)-Mevalonate <=> (R)-5-Phosphomevalonate. ATP + (R)-Mevalonate <=> ADP + (R)-5-Phosphomevalonate (R02245, EC 2.7.1.36). Catalysed by mevalonate kinase: mvk (PXD04_09820).
5) (R)-5-Phosphomevalonate <=> trans-Anhydromevalonate 5-phosphate. (R)-5-Phosphomevalonate <=> trans-Anhydromevalonate 5-phosphate + H2O (R12894, EC 4.2.1.182). Catalysed by phosphomecalonate degydratase small subunit: PXD04_04930; phosphomecalonate degydratase large subunit: PXD04_03700.
6) trans-Anhydromevalonate 5-phosphate <=> Isopentenyl phosphate. trans-Anhydromevalonate 5-phosphate <=> Isopentenyl phosphate + CO2 (R12895, EC 4.1.1.126). Catalysed by flavin prenyltransferase: PXD04_04245; anhydromevalonate phosphate decarboxylase: PXD04_03325.
7) From the product of step 3: (R)-Mevalonate <=> (R)-Mevalonate 3-phosphate. Reaction R10779. No gene is listed for this step.
8) (R)-Mevalonate 3-phosphate <=> (R)-Mevalonate 3,5-bisphosphate. Reaction R10780. No gene is listed for this step.
9) (R)-Mevalonate 3,5-bisphosphate <=> Isopentenyl phosphate. Reaction R10781. No gene is listed for this step.
10) Isopentenyl phosphate <=> Isopentenyl diphosphate. ATP + Isopentenyl phosphate <=> ADP + Isopentenyl diphosphate (R10093, EC 2.7.4.26). Catalysed by isopentenyl phosphate kinase: PXD04_09815.
11) Isopentenyl diphosphate <=> Dimethylallyl diphosphate (R01123, EC 5.3.3.2). Catalysed by isopentenyl-diphosphate Delta-isomerase: fni (PXD04_09810).

Reaction sequence 7:
1) Glycerone phosphate <=> D-Glyceraldehyde 3-phosphate. D-Glyceraldehyde 3-phosphate <=> Glycerone phosphate (R01015, EC 5.3.1.1). Catalysed by triosephosphate isomerase (TIM): tpiA (PXD04_00195).
2) D-Glyceraldehyde 3-phosphate <=> 3-Phospho-D-glyceroyl phosphate. D-Glyceraldehyde 3-phosphate + Orthophosphate + NAD+ <=> 3-Phospho-D-glyceroyl phosphate + NADH + H+ (R01061, EC 1.2.1.59). Catalysed by glyceraldehyde-3-phosphate dehydrogenase (NAD(P)+) (phosphorylating): PXD04_00445. Alternatively: D-Glyceraldehyde 3-phosphate + Orthophosphate + NADP+ <=> 3-Phospho-D-glyceroyl phosphate + NADPH + H+ (R01063, EC 1.2.1.59). Catalysed by glyceraldehyde-3-phosphate dehydrogenase (NAD(P)+) (phosphorylating): PXD04_00445.
3) 3-Phospho-D-glyceroyl phosphate <=> 3-Phospho-D-glycerate. ATP + 3-Phospho-D-glycerate <=> ADP + 3-Phospho-D-glyceroyl phosphate (R01512, EC 2.7.2.3). Catalysed by phosphoglycerate kinase: PXD04_00200.
4) 3-Phospho-D-glycerate <=> 2-Phospho-D-glycerate. 2-Phospho-D-glycerate <=> 3-Phospho-D-glycerate (R01518, EC 5.4.2.12). Catalysed by 2,3-bisphosphoglycerate-independent phosphoglycerate mutase: PXD04_01020, PXD04_07300.
5) 2-Phospho-D-glycerate <=> Phosphoenolpyruvate. 2-Phospho-D-glycerate <=> Phosphoenolpyruvate + H2O (R00658, EC 4.2.1.11). Catalysed by enolase 1/2/3: eno (PXD04_08615).
6) Phosphoenolpyruvate <=> Pyruvate. ATP + Pyruvate <=> ADP + Phosphoenolpyruvate (R00200, EC 2.7.1.40). Catalysed by pyruvate kinase: pyk (PXD04_08520).

Reaction sequence 8:
1) Acetyl-CoA <=> Pyruvate. 2 Reduced ferredoxin + Acetyl-CoA + CO2 + 2 H+ <=> 2 Oxidized ferredoxin + Pyruvate + CoA (R01196, EC 1.2.7.1, 1.2.7.11). Catalysed by pyruvate ferredoxin oxidoreductase alpha subunit: porA (PXD04_05470); pyruvate ferredoxin oxidoreductase beta subunit: porB (PXD04_05475); pyruvate ferredoxin oxidoreductase delta subunit: porD (PXD04_05465); pyruvate ferredoxin oxidoreductase gamma subunit: PXD04_05460; 2-oxoglutarate/2-oxoacid ferredoxin oxidoreductase subunit alpha: PXD04_00125; 2-oxoglutarate/2-oxoacid ferredoxin oxidoreductase subunit beta: PXD04_00130.
2) Pyruvate <=> Oxaloacetate. ATP + Pyruvate + HCO3- <=> ADP + Orthophosphate + Oxaloacetate (R00344, EC 6.4.1.1). Catalysed by pyruvate carboxylase subunit A: PXD04_10460; pyruvate carboxylase subunit B: oadA (PXD04_01765).
3) Oxaloacetate <=> (S)-Malate. (S)-Malate + NAD+ <=> Oxaloacetate + NADH + H+ (R00342, EC 1.1.1.37). Catalysed by malate dehydrogenase: PXD04_06090.
4) (S)-Malate <=> Fumarate. (S)-Malate <=> Fumarate + H2O (R01082, EC 4.2.1.2). Catalysed by fumarate hydratase subunit alpha: PXD04_05510; fumarate hydratase subunit beta: PXD04_07375.
5) Fumarate <=> Succinate. Fumarate + Coenzyme M + Coenzyme B <=> Succinate + Coenzyme M 7-mercaptoheptanoylthreonine-phosphate heterodisulfide (R10660, EC 1.3.4.1). Catalysed by fumarate reductase (CoM/CoB) subunit A: tfrA (PXD04_04780); fumarate reductase (CoM/CoB) subunit B: tfrB (PXD04_02390).
6) Succinate <=> Succinyl-CoA. ATP + Succinate + CoA <=> ADP + Orthophosphate + Succinyl-CoA (R00405, EC 6.2.1.5). Catalysed by succinyl-CoA synthetase alpha subunit: sucD (PXD04_06490); succinyl-CoA synthetase beta subunit: sucC (PXD04_00140).
7) Succinyl-CoA <=> 2-Oxoglutarate. 2 Reduced ferredoxin + Succinyl-CoA + CO2 + 2 H+ <=> 2 Oxidized ferredoxin + 2-Oxoglutarate + CoA (R01197, EC 1.2.7.11, 1.2.7.3). Catalysed by 2-oxoglutarate/2-oxoacid ferredoxin oxidoreductase subunit alpha: PXD04_00125; 2-oxoglutarate/2-oxoacid ferredoxin oxidoreductase subunit beta: PXD04_00130; 2-oxoglutarate ferredoxin oxidoreductase subunit delta: PXD04_00120; 2-oxoglutarate ferredoxin oxidoreductase subunit gamma: PXD04_00135.

Reaction sequence 9:
1) Chorismate <=> Anthranilate. Chorismate + Ammonia <=> Anthranilate + Pyruvate + H2O (R00985, EC 4.1.3.27). Catalysed by anthranilate synthase component I: PXD04_02280; anthranilate synthase component II: PXD04_02275. Alternatively: Chorismate + L-Glutamine <=> Anthranilate + Pyruvate + L-Glutamate (R00986, EC 4.1.3.27). Catalysed by anthranilate synthase component I: PXD04_02280; anthranilate synthase component II: PXD04_02275.
2) Anthranilate <=> N-(5-Phospho-D-ribosyl)anthranilate. N-(5-Phospho-D-ribosyl)anthranilate + Diphosphate <=> Anthranilate + 5-Phospho-alpha-D-ribose 1-diphosphate (R01073, EC 2.4.2.18). Catalysed by anthranilate phosphoribosyltransferase: trpD (PXD04_02250).
3) N-(5-Phospho-D-ribosyl)anthranilate <=> 1-(2-Carboxyphenylamino)-1-deoxy-D-ribulose 5-phosphate (R03509, EC 5.3.1.24). Catalysed by phosphoribosylanthranilate isomerase: PXD04_02265.
4) 1-(2-Carboxyphenylamino)-1-deoxy-D-ribulose 5-phosphate <=> Indoleglycerol phosphate. 1-(2-Carboxyphenylamino)-1-deoxy-D-ribulose 5-phosphate <=> Indoleglycerol phosphate + CO2 + H2O (R03508, EC 4.1.1.48). Catalysed by indole-3-glycerol phosphate synthase: PXD04_02270.
5) Indoleglycerol phosphate <=> L-Tryptophan. L-Serine + Indoleglycerol phosphate <=> L-Tryptophan + D-Glyceraldehyde 3-phosphate + H2O (R02722, EC 4.2.1.20). Catalysed by tryptophan synthase alpha chain: trpA (PXD04_02255); tryptophan synthase beta chain: trpB (PXD04_02260); tryptophan synthase beta chain: PXD04_09525.

Reaction sequence 10:
1) L-Glutamine <=> Carbamoyl phosphate. 2 ATP + L-Glutamine + HCO3- + H2O <=> 2 ADP + Orthophosphate + L-Glutamate + Carbamoyl phosphate (R00575, EC 6.3.5.5). Catalysed by carbamoyl-phosphate synthase large subunit: carB (PXD04_01620); carbamoyl-phosphate synthase small subunit: carA (PXD04_01615).
2) Carbamoyl phosphate <=> N-Carbamoyl-L-aspartate. Carbamoyl phosphate + L-Aspartate <=> Orthophosphate + N-Carbamoyl-L-aspartate (R01397, EC 2.1.3.2). Catalysed by aspartate carbamoyltransferase catalytic subunit: pyrB (PXD04_03685); aspartate carbamoyltransferase regulatory subunit: pyrI (PXD04_07070).
3) N-Carbamoyl-L-aspartate <=> (S)-Dihydroorotate. (S)-Dihydroorotate + H2O <=> N-Carbamoyl-L-aspartate (R01993, EC 3.5.2.3). Catalysed by dihydroorotase: PXD04_05410.
4) (S)-Dihydroorotate <=> Orotate. (S)-Dihydroorotate + NAD+ <=> Orotate + H+ + NADH (R01869, EC 1.3.1.14). Catalysed by dihydroorotate dehydrogenase electron transfer subunit: PXD04_02805; dihydroorotate dehydrogenase (NAD+) catalytic subunit: PXD04_02810.
5) Orotate + 5-Phospho-alpha-D-ribose 1-diphosphate <=> Orotidine 5'-phosphate. Orotidine 5'-phosphate + Diphosphate <=> Orotate + 5-Phospho-alpha-D-ribose 1-diphosphate (R01870, EC 2.4.2.10). Catalysed by orotate phosphoribosyltransferase: pyrE (PXD04_02505).
6) Orotidine 5'-phosphate <=> UMP. Orotidine 5'-phosphate <=> UMP + CO2 (R00965, EC 4.1.1.23). Catalysed by orotidine-5'-phosphate decarboxylase: pyrF (PXD04_05805).

Reaction sequence 11:
1) 5-Amino-6-(1-D-ribitylamino)uracil <=> 5-Amino-5-(4-hydroxybenzyl)-6-(D-ribitylimino)-5,6-dihydrouracil. 5-Amino-6-(1-D-ribitylamino)uracil + L-Tyrosine + S-Adenosyl-L-methionine <=> 5-Amino-5-(4-hydroxybenzyl)-6-(D-ribitylimino)-5,6-dihydrouracil + Iminoglycine + L-Methionine + 5'-Deoxyadenosine (R12161, EC 2.5.1.147). Catalysed by 5-amino-6-(D-ribitylamino)uracil---L-tyrosine 4-hydroxyphenyl transferase: cofH (PXD04_05780).
2) 5-Amino-5-(4-hydroxybenzyl)-6-(D-ribitylimino)-5,6-dihydrouracil <=> 7,8-Didemethyl-8-hydroxy-5-deazariboflavin. 5-Amino-5-(4-hydroxybenzyl)-6-(D-ribitylimino)-5,6-dihydrouracil + S-Adenosyl-L-methionine <=> 7,8-Didemethyl-8-hydroxy-5-deazariboflavin + Ammonia + L-Methionine + 5'-Deoxyadenosine (R12162, EC 4.3.1.32). Catalysed by 7,8-didemethyl-8-hydroxy-5-deazariboflavin synthase: cofG (PXD04_05280).
3) New starting compound: (2S)-2-Phospholactate <=> (2S)-Lactyl-2-diphospho-5'-guanosine. (2S)-2-Phospholactate + GTP <=> (2S)-Lactyl-2-diphospho-5'-guanosine + Diphosphate (R09397, EC 2.7.7.68). Catalysed by 2-phospho-L-lactate/phosphoenolpyruvate guanylyltransferase: cofC (PXD04_02665).
4) (2S)-Lactyl-2-diphospho-5'-guanosine + 7,8-Didemethyl-8-hydroxy-5-deazariboflavin <=> Coenzyme F420-0. 7,8-Didemethyl-8-hydroxy-5-deazariboflavin + (2S)-Lactyl-2-diphospho-5'-guanosine <=> Coenzyme F420-0 + GMP (R09398, EC 2.7.8.28). Catalysed by LPPG:FO 2-phospho-L-lactate transferase: cofD (PXD04_00070).
5) Coenzyme F420-0 <=> Coenzyme F420-1. Coenzyme F420-0 + GTP + L-Glutamate <=> Coenzyme F420-1 + GDP + Orthophosphate (R09399, EC 6.3.2.31). Catalysed by coenzyme F420-0:L-glutamate ligase / coenzyme F420-1:gamma-L-glutamate ligase: cofE (PXD04_00075).
6) Coenzyme F420-1 <=> Coenzyme F420. Coenzyme F420-1 + GTP + L-Glutamate <=> Coenzyme F420 + GDP + Orthophosphate (R09400, EC 6.3.2.34). Catalysed by coenzyme F420-0:L-glutamate ligase / coenzyme F420-1:gamma-L-glutamate ligase: cofE.

Reaction sequence 12:
1) Phosphoenolpyruvate <=> (2R)-O-Phospho-3-sulfolactate. (2R)-O-Phospho-3-sulfolactate <=> Sulfite + Phosphoenolpyruvate (R07476, EC 4.4.1.19). Catalysed by phosphosulfolactate synthase: comA (PXD04_01195).
2) (2R)-O-Phospho-3-sulfolactate <=> (2R)-3-Sulfolactate. (2R)-O-Phospho-3-sulfolactate + H2O <=> (2R)-3-Sulfolactate + Orthophosphate (R05789, EC 3.1.3.71). Catalysed by 2-phosphosulfolactate phosphatase: comB (PXD04_05220).
3) (2R)-3-Sulfolactate <=> 3-Sulfopyruvate. (2R)-3-Sulfolactate + NAD+ <=> 3-Sulfopyruvate + NADH + H+ (R07136, EC 1.1.1.337, 1.1.1.37). Catalysed by malate dehydrogenase: PXD04_06090; L-2-hydroxycarboxylate dehydrogenase (NAD+): comC (PXD04_05160).
4) 3-Sulfopyruvate <=> Sulfoacetaldehyde. 3-Sulfopyruvate <=> Sulfoacetaldehyde + CO2 (R05774, EC 4.1.1.79). Catalysed by sulfopyruvate decarboxylase subunit alpha: comD (PXD04_05155); sulfopyruvate decarboxylase subunit beta: comE (PXD04_05150).
5) Sulfoacetaldehyde <=> Coenzyme M. [Protein]-S-sulfanyl-L-cysteine + Sulfoacetaldehyde + 4 Reduced ferredoxin + 4 H+ <=> [Protein]-L-cysteine + Coenzyme M + 4 Oxidized ferredoxin (R09153, EC 2.8.1.17). Catalysed by sulfoacetaldehyde sulfurtransferase: PXD04_01275.

Reaction sequence 13:
1) L-Glutamate <=> N-Acetyl-L-glutamate. Acetyl-CoA + L-Glutamate <=> CoA + N-Acetyl-L-glutamate (R00259, EC 2.3.1.1). Catalysed by glutamate N-acetyltransferase / amino-acid N-acetyltransferase: argJ (PXD04_06695).
2) N-Acetyl-L-glutamate <=> N-Acetyl-L-glutamate 5-phosphate. ATP + N-Acetyl-L-glutamate <=> ADP + N-Acetyl-L-glutamate 5-phosphate (R02649, EC 2.7.2.8). Catalysed by acetylglutamate kinase: argB (PXD04_06690).
3) N-Acetyl-L-glutamate 5-phosphate <=> N-Acetyl-L-glutamate 5-semialdehyde. N-Acetyl-L-glutamate 5-semialdehyde + Orthophosphate + NADP+ <=> N-Acetyl-L-glutamate 5-phosphate + NADPH + H+ (R03443, EC 1.2.1.38). Catalysed by N-acetyl-gamma-glutamyl-phosphate reductase: argC (PXD04_06675).
4) N-Acetyl-L-glutamate 5-semialdehyde <=> N-Acetylornithine. N-Acetylornithine + 2-Oxoglutarate <=> N-Acetyl-L-glutamate 5-semialdehyde + L-Glutamate (R02283, EC 2.6.1.11). Catalysed by acetylornithine/N-succinyldiaminopimelate aminotransferase: PXD04_03975.
5) N-Acetylornithine <=> L-Ornithine. N-Acetylornithine + L-Glutamate <=> L-Ornithine + N-Acetyl-L-glutamate (R02282, EC 2.3.1.35). Catalysed by glutamate N-acetyltransferase / amino-acid N-acetyltransferase: argJ.

Reaction sequence 14:
1) UMP <=> UDP. ATP + UMP <=> ADP + UDP (R00158, EC 2.7.4.22). Catalysed by uridylate kinase: pyrH (PXD04_00345).
2) UDP <=> UTP. ATP + UDP <=> ADP + UTP (R00156, EC 2.7.4.6). Catalysed by nucleoside-diphosphate kinase: ndk (PXD04_06270).

This pathway is Metabolic pathways - Methanosphaera sp. ISO3-F5.
KEGG pathway meis01100
Class: Pathway map
